One subsystem of Carnobacterium_maltaromaticum_S44_bc39_testmultiplegenomes (TheMEMOLab/SalmonMicrobialGenomeAtlas_SMGA), a genome-scale metabolic model of Carnobacterium maltaromaticum: 13 reactions and 10 genes.

1. acetyl-CoA C-acyltransferase (butanoyl-CoA) (r), EC 2.3.1.16, 2.3.1.9
   Acetyl-CoA + Butanoyl-CoA ⇌ 3-Oxohexanoyl-CoA + Coenzyme A  (cytosol)
   Genes: Carnobacterium_maltaromaticum_S44_bc39__testmultiplegenomes.RAST.CDS.3722 or Carnobacterium_maltaromaticum_S44_bc39__testmultiplegenomes.RAST.CDS.3722

2. acetyl-CoA C-acyltransferase (hexanoyl-CoA) (r), EC 2.3.1.9
   Acetyl-CoA + Hexanoyl-CoA (n-C6:0CoA) ⇌ 3-Oxooctanoyl-CoA + Coenzyme A  (cytosol)
   Genes: Carnobacterium_maltaromaticum_S44_bc39__testmultiplegenomes.RAST.CDS.3722

3. acetyl-CoA C-acyltransferase (octanoyl-CoA) (r), EC 2.3.1.16, 2.3.1.9
   Acetyl-CoA + Octanoyl-CoA (n-C8:0CoA) ⇌ 3-Oxodecanoyl-CoA + Coenzyme A  (cytosol)
   Genes: Carnobacterium_maltaromaticum_S44_bc39__testmultiplegenomes.RAST.CDS.3722 or Carnobacterium_maltaromaticum_S44_bc39__testmultiplegenomes.RAST.CDS.3722

4. acetyl-CoA C-acyltransferase (decanoyl-CoA) (r), EC 2.3.1.9
   Acetyl-CoA + Decanoyl-CoA (n-C10:0CoA) ⇌ 3-Oxododecanoyl-CoA + Coenzyme A  (cytosol)
   Genes: Carnobacterium_maltaromaticum_S44_bc39__testmultiplegenomes.RAST.CDS.3722 or Carnobacterium_maltaromaticum_S44_bc39__testmultiplegenomes.RAST.CDS.3722

5. acetyl-CoA C-acyltransferase (dodecanoyl-CoA) (r), EC 2.3.1.16, 2.3.1.9
   Acetyl-CoA + Dodecanoyl-CoA (n-C12:0CoA) ⇌ 3-Oxotetradecanoyl-CoA + Coenzyme A  (cytosol)
   Genes: Carnobacterium_maltaromaticum_S44_bc39__testmultiplegenomes.RAST.CDS.3722 or Carnobacterium_maltaromaticum_S44_bc39__testmultiplegenomes.RAST.CDS.3722

6. acetyl-CoA C-acyltransferase (tetradecanoyl-CoA) (r), EC 2.3.1.155, 2.3.1.16, 2.3.1.9
   Acetyl-CoA + Tetradecanoyl-CoA (n-C14:0CoA) ⇌ 3-oxopalmitoyl-CoA(4-) + Coenzyme A  (cytosol)
   Genes: Carnobacterium_maltaromaticum_S44_bc39__testmultiplegenomes.RAST.CDS.3722

7. Acetyl Coenzyme A Carboxylase, EC 6.4.1.2
   Acetyl-CoA + ATP + Bicarbonate → ADP + proton + Malonyl-CoA + hydrogenphosphate  (cytosol)
   Genes: Carnobacterium_maltaromaticum_S44_bc39__testmultiplegenomes.RAST.CDS.2360 or (Carnobacterium_maltaromaticum_S44_bc39__testmultiplegenomes.RAST.CDS.2362 or Carnobacterium_maltaromaticum_S44_bc39__testmultiplegenomes.RAST.CDS.2361)

8. Malonyl Coenzyme A-Acp Transacylase, EC 2.3.1.-, 2.3.1.0, 2.3.1.39
   acyl carrier protein + Malonyl-CoA ⇌ Coenzyme A + Malonyl-[acyl-carrier protein]  (cytosol)
   Genes: (Carnobacterium_maltaromaticum_S44_bc39__testmultiplegenomes.RAST.CDS.2374 or Carnobacterium_maltaromaticum_S44_bc39__testmultiplegenomes.RAST.CDS.1745) or (Carnobacterium_maltaromaticum_S44_bc39__testmultiplegenomes.RAST.CDS.2371 or Carnobacterium_maltaromaticum_S44_bc39__testmultiplegenomes.RAST.CDS.2372 or Carnobacterium_maltaromaticum_S44_bc39__testmultiplegenomes.RAST.CDS.2370)

9. Fatty-Acyl-Acp Hydrolase
   Dodecanoyl-ACP (n-C12:0ACP) + Water ⇌ acyl carrier protein + laurate + proton  (cytosol)
   Genes: Carnobacterium_maltaromaticum_S44_bc39__testmultiplegenomes.RAST.CDS.615

10. Acetyl Coenzyme A Acp Transacylase, EC 2.3.1.-, 2.3.1.179, 2.3.1.180
   acyl carrier protein + Acetyl-CoA ⇌ Acetyl-ACP + Coenzyme A  (cytosol)
   Genes: Carnobacterium_maltaromaticum_S44_bc39__testmultiplegenomes.RAST.CDS.2374 or Carnobacterium_maltaromaticum_S44_bc39__testmultiplegenomes.RAST.CDS.1745

11. Fatty-Acyl-Acp Hydrolase
   Water + Palmitoyl-ACP (n-C16:0ACP) ⇌ acyl carrier protein + proton + Hexadecanoate (n-C16:0)  (cytosol)
   Genes: Carnobacterium_maltaromaticum_S44_bc39__testmultiplegenomes.RAST.CDS.615

12. fatty-acyl-ACP hydrolase
   Decanoyl-ACP (n-C10:0ACP) + Water ⇌ acyl carrier protein + caprate + proton  (cytosol)
   Genes: Carnobacterium_maltaromaticum_S44_bc39__testmultiplegenomes.RAST.CDS.615

13. fatty-acyl-ACP hydrolase, EC 3.1.2.21
   Water + Octanoyl-ACP (n-C8:0ACP) → acyl carrier protein + proton + octanoate (n-C8:0)  (cytosol)
   Genes: Carnobacterium_maltaromaticum_S44_bc39__testmultiplegenomes.RAST.CDS.615

Subsystem: Fatty acid oxidation